Sulfur metabolism in an organism or community that the file does not name
Subsystem of DSM27147_S345.asm1 (Gibbons-Lab/2023_cdiff_venturelli), a genome-scale metabolic model of an organism or community that the file does not name. It holds 3 reactions.
The model file names no subsystems; reactions are grouped by the subsystem or pathway that their identifiers have in BiGG, VMH, KEGG or MetaCyc, so a group may be only a fragment of its pathway.

reaction | equation | compartment | EC | gene rule | PMID
FDMOtau: FMNH2 dependent monooxygenase | Reduced FMN + O2 + Taurine → Aminoacetaldehyde + FMN C17H19N4O9P + H2O + H+ + Sulfite | cytosol | - | - | -
ALDD31: Aminoacetaldehyde oxidation | Aminoacetaldehyde + H2O + Nicotinamide adenine dinucleotide ⇌ Glycine + 2 H+ + Nicotinamide adenine dinucleotide - reduced | cytosol | - | - | -
TSULR3e: Thiosulfate Reductase | Oxidized glutathione + Hydrogen sulfide + Sulfite → 2 Reduced glutathione + Thiosulfate | cytosol | 2.8.1.3 | - | -